# Sulfur relay system - Bacillus velezensis SQR9
KEGG pathway bamy04122
Organism: Bacillus velezensis SQR9 (Prokaryotes > Bacteria > Bacilli > Bacillus)
The steps and any description are KEGG's general ones. This genome's genes are matched to them by orthology.
Class: Genetic Information Processing > Folding, sorting and degradation

[Interactions and regulation (reference wiring, genes placed by orthology)]
moaD binds moeB/thiF.
moaD activates moaE.
yrvO/nifS/nifZ activates moeB/thiF.
yrvO/nifS/nifZ activates thiI.
thiI binds thiF.
thiS activates thiF.

[Genes]
mnmA (V529_27460): tRNA-specific 2-thiouridylase MnmA [K00566; EC 2.8.1.13]
thiF (V529_11190): thiamine/molybdopterin biosynthesis ThiF/MoeB-like protein [K03148; EC 2.7.7.73]
thiI (V529_29410): thiamine biosynthesis protein ThiI [K03151; EC 2.8.1.4]
thiS (V529_11170): sulfur carrier protein [K03154]
moaE (V529_13620): molybdopterin converting factor subunit 2 [K03635; EC 2.8.1.12]
moaD (V529_13630): sulfur-carrier protein [K03636]
moaC (V529_05640): molybdenum cofactor biosynthesis protein MoaC [K03637; EC 4.6.1.17]
moaB (V529_29290): putative competence-damage inducible protein [K03638; EC 2.7.7.75]
moaA (V529_36540): molybdenum cofactor biosynthesis protein A [K03639; EC 4.1.99.22]
yrvO (V529_27470): cysteine desulfurase [K04487; EC 2.8.1.7]
nifS (V529_27800): cysteine desulfurase [K04487; EC 2.8.1.7]
nifZ (V529_29420): NifZ [K04487; EC 2.8.1.7]
moeB (V529_13590): thiamine/molybdopterin biosynthesis MoeB-like protein [K21029; EC 2.7.7.80]
thiF (V529_39970): ThiF family protein [K21147; EC 2.7.7.80, 2.7.7.-, 2.8.1.11, 2.8.1.-]
